CG (cumbof/muODE): 4-deoxy-L-threo-hex-4-enopyranuronate degradation
Organism: an organism or community that the file does not name
8 reactions and 12 genes.

- ATP + 2-keto-3-deoxygluconate -> H+ + ADP + 2-Keto-3-deoxy-6-phosphogluconate in the cytosol. ATP:2-dehydro-3-deoxy-D-gluconate 6-phosphotransferase (EC 2.7.1.178, 2.7.1.45), encoded by CP102272_1_3433.
- 2-Keto-3-deoxy-6-phosphogluconate <-> Pyruvate + Glyceraldehyde3-phosphate in the cytosol. 2-dehydro-3-deoxy-D-gluconate-6-phosphate D-glyceraldehyde-3-phosphate-lyase (EC 4.1.2.55, 4.1.2.14), no gene assigned.
- 2-Dehydro-3-deoxy-D-galactonate 6-phosphate <-> Pyruvate + Glyceraldehyde3-phosphate in the cytosol. 2-dehydro-3-deoxy-D-galactonate-6-phosphate D-glyceraldehyde-3-phosphate-lyase (pyruvate-forming) (EC 4.1.2.55, 4.1.2.14), no gene assigned.
- (2R)-2-hydroxy-4-oxopentanedioate <-> Pyruvate + Glyoxalate in the cytosol. D-4-Hydroxy-2-oxoglutarate glyoxylate-lyase (EC 4.1.1.112), encoded by CP102272_1_2283 or CP102272_1_5117 or CP102272_1_928 or CP102272_1_929.
- NAD + 2-keto-3-deoxygluconate <-> H+ + NADH + 2,5-Diketo-3-deoxy-D-gluconate in the cytosol. 2-Dehydro-3-deoxy-D-gluconate:NAD+ 5-oxidoreductase (EC 1.1.1.127), encoded by CP102272_1_1751 or CP102272_1_4199 or CP102272_1_5034 or CP102272_1_5362.
- 5-Dehydro-4-deoxy-D-glucuronate <-> 2,5-Diketo-3-deoxy-D-gluconate in the cytosol. 5-Dehydro-4-deoxy-D-glucuronate ketol-isomerase (EC 5.3.1.17), encoded by CP102272_1_1750 or CP102272_1_5186 or CP102272_1_5190.
- 5-keto-4-deoxyuronate <-> 2,5-diketo-3-deoxygluconate in the cytosol. 4-deoxy-L-threo-5-hexulose uronate isomerase (EC 5.3.1.17), encoded by CP102272_1_1750 or CP102272_1_5186 or CP102272_1_5190.
- ATP + 2-keto-3-deoxygluconate -> H+ + ADP + 2-Dehydro-3-deoxy-D-galactonate 6-phosphate in the cytosol. ATP:2-dehydro-3-deoxy-D-gluconate 6-phosphotransferase (EC 2.7.1.178, 2.7.1.45), encoded by CP102272_1_3433.